Reactions with no subsystem in Listeria monocytogenes SLCC2540
Subsystem of Path2Models BMID000000142577, a genome-scale metabolic model of Listeria monocytogenes SLCC2540. It holds 19 reactions and 28 genes.

- AH2 + fumarate(2-) <-> succinate(2-) + an oxidized electron acceptor in the intracellular. succinate:acceptor oxidoreductase (EC 1.3.99.1), encoded by LMOSLCC2540_0368.
- H(+) + thioredoxin + trioxidosulfanidosulfate(1-) + O-acetyl-L-serine zwitterion <-> thioredoxin disulfide + acetate + L-cysteine zwitterion + HSO(3)(-) in the intracellular. O3-acetyl-L-serine:thiosulfate 2-amino-2-carboxyethyltransferase (reducing, L-cysteine-forming) (EC 2.5.1.47, 2.5.1.49, 4.2.99.8), encoded by LMOSLCC2540_0226 or LMOSLCC2540_0600.
- citrate <-> acetate + oxaloacetate in the intracellular. citrate oxaloacetate-lyase (forming acetate from the pro-S carboxymethyl group of citrate) (EC 4.1.3.6), encoded by LMOSLCC2540_1647.
- 2 H2O + formaldehyde <-> methanol + hydrogen peroxide in the intracellular. methanol:hydrogen-peroxide oxidoreductase (EC 1.11.1.21, 1.11.1.6, 1.11.1.7), encoded by LMOSLCC2540_2838.
- H2O + cystathionine <-> homocysteine zwitterion + NH4(+) + pyruvate in the intracellular. Cystathionine L-homocysteine-lyase (deaminating) (EC 4.4.1.8), encoded by LMOSLCC2540_1762 or LMOSLCC2540_2405.
- pyruvate + 2-Hydroxyethyl-ThPP <-> H(+) + 2-acetyllactate + Thiamine diphosphate in the intracellular. 2-Acetolactate pyruvate-lyase (carboxylating) (EC 2.2.1.6), encoded by LMOSLCC2540_2058 or LMOSLCC2540_2059 or LMOSLCC2540_2080.
- CoA + pyruvate + NAD(+) <-> NADH(2-) + CO(2) + acetyl-CoA(4-) in the intracellular. pyruvate:NAD+ 2-oxidoreductase (CoA-acetylating) (EC 1.2.1.-, 1.2.1.51, 1.2.4.1, 1.8.1.4, 2.3.1.12), encoded by LMOSLCC2540_1052 or LMOSLCC2540_1053 or LMOSLCC2540_1054 or LMOSLCC2540_1055 or LMOSLCC2540_1421 or LMOSLCC2540_1458 or LMOSLCC2540_1998.
- acetyl-CoA(4-) + Carboxybiotin-carboxyl-carrier protein <-> malonyl-CoA(5-) + Holo-[carboxylase] in the intracellular. Acetyl-CoA:carbon-dioxide ligase (ADP-forming) (EC 6.4.1.2), encoded by LMOSLCC2540_1406 or LMOSLCC2540_1407 or LMOSLCC2540_1652 or LMOSLCC2540_1653.
- ATP + bicarbonate + Holo-[carboxylase] <-> Carboxybiotin-carboxyl-carrier protein + ADP + phosphate in the intracellular. biotin-carboxyl-carrier-protein:carbon-dioxide ligase (ADP-forming) (EC 6.3.4.14), encoded by LMOSLCC2540_1407 or LMOSLCC2540_1406 or LMOSLCC2540_1652 or LMOSLCC2540_1653.
- H(+) + 3-methyl-2-oxobutanoate + Enzyme N6-(lipoyl)lysine <-> CO(2) + [Dihydrolipoyllysine-residue (2-methylpropanoyl)transferase] S-(2-methylpropanoyl)dihydrolipoyllysine in the intracellular. 3-methyl-2-oxobutanoate:[dihydrolipoyllysine-residue (2-methylpropanoyl)transferase] lipoyllysine 2-oxidoreductase (decarboxylating, acceptor-2-methylpropanoylating) (EC 1.2.4.4), encoded by LMOSLCC2540_1422 or LMOSLCC2540_1423.
- H(+) + (S)-3-methyl-2-oxovalerate + Enzyme N6-(lipoyl)lysine <-> CO(2) + [Dihydrolipoyllysine-residue (2-methylpropanoyl)transferase] S-(2-methylbutanoyl)dihydrolipoyllysine in the intracellular. (S)-3-Methyl-2-oxopentanoate:[dihydrolipoyllysine-residue (2-methylpropanoyl)transferase] lipoyllysine 2-oxidoreductase (decarboxylating, acceptor-2-methylpropanoylating) (EC 1.2.4.4), encoded by LMOSLCC2540_1422 or LMOSLCC2540_1423.
- H(+) + 4-methyl-2-oxopentanoate + Enzyme N6-(lipoyl)lysine <-> CO(2) + [Dihydrolipoyllysine-residue (2-methylpropanoyl)transferase] S-(3-methylbutanoyl)dihydrolipoyllysine in the intracellular. 4-methyl-2-oxopentanoate:[dihydrolipoyllysine-residue (2-methylpropanoyl)transferase] lipoyllysine 2-oxidoreductase (decarboxylating, acceptor-2-methylpropanoylating) (EC 1.2.4.4), encoded by LMOSLCC2540_1422 or LMOSLCC2540_1423.
- CoA + 2-oxoglutarate + NAD(+) <-> NADH(2-) + CO(2) + succinyl-CoA(5-) in the intracellular. 2-Oxoglutarate dehydrogenase complex (EC 1.2.1.52, 1.2.4.2, 1.8.1.4, 2.3.1.61), encoded by LMOSLCC2540_1055 or LMOSLCC2540_1421.
- 2 H(+) + 2-oxoglutarate + Enzyme N6-(lipoyl)lysine <-> CO(2) + [Dihydrolipoyllysine-residue succinyltransferase] S-succinyldihydrolipoyllysine in the intracellular. 2-oxoglutarate:[dihydrolipoyllysine-residue succinyltransferase]-lipoyllysine 2-oxidoreductase (decarboxylating, acceptor-succinylating) (EC 1.2.4.2), encoded by LMOSLCC2540_1055 or LMOSLCC2540_1421.
- H(+) + formate <-> CO(2) + H2 in the intracellular. R09094, encoded by LMOSLCC2540_2622.
- NAD(+) + (2R,3S)-3-isopropylmalate(2-) <-> NADH(2-) + CO(2) + 4-methyl-2-oxopentanoate in the intracellular. RXN-13158.c (EC 1.1.1.85), encoded by LMOSLCC2540_2062.
- isocitrate(3-) <-> citrate in the intracellular. citrate hydroxymutase (EC 4.2.1.3), encoded by LMOSLCC2540_1721.
- (2S)-2-isopropylmalate(2-) <-> (2R,3S)-3-isopropylmalate(2-) in the intracellular. 3-isopropylmalate dehydratase (EC 4.2.1.33), encoded by LMOSLCC2540_2063 or LMOSLCC2540_2064.
- glycine + L-tyrosine zwitterion + L-aspartate(1-) + L-lysinium(1+) + L-threonine zwitterion + L-isoleucine zwitterion + L-leucine zwitterion + L-valine zwitterion + L-argininium(1+) + L-asparagine zwitterion + glutamate(1-) + L-glutamine zwitterion + L-proline + L-histidine zwitterion + L-alanine zwitterion + L-serine + L-cysteine zwitterion + L-methionine zwitterion + L-phenylalanine + L-tryptophan zwitterion + AMP + GMP(3-) + CMP + UMP(2-) + dAMP + dGMP(2-) + dCMP(2-) + dTMP + glycogen + ATP -> ADP + phosphate + biomass in the biomass. BIOMASS_REACTION, no gene assigned.